One subsystem of 483.11 (emmamglass/ProbioticsAndWomensHealth), a genome-scale metabolic model of Neisseria cinerea: 3 reactions and 3 genes.
The model file names no subsystems; reactions are grouped by the subsystem or pathway that their identifiers have in BiGG, VMH, KEGG or MetaCyc, so a group may be only a fragment of its pathway.
Identifiers like abd:ABTW07_2160 are KEGG genes, often of other species, which seem to stand in for this genome's matching genes.

1. 2,5-dioxopentanoate:NADP+ 5-oxidoreductase, EC 1.2.1.26, 1.2.1.3
   2,5-Dioxopentanoate + H2O + NADP <=> NADPH + 2-Oxoglutarate + 2 H+  (cytosol)
   Genes: abd:ABTW07_2160

2. D-Altronate:NAD+ 3-oxidoreductase, EC 1.1.1.58
   D-Altronate + NAD <=> D-Tagaturonate + NADH + H+  (cytosol)
   Genes: sbu:SpiBuddy_3010

3. GALU, EC 2.7.7.9
   UTP + Glucose-1-phosphate <=> PPi + UDP-glucose  (cytosol)
   Genes: ncz:NCTC10294_00285

Subsystem: Pentose and glucuronate interconversions